AGORA2 Enterobacter aerogenes FGI35: Tetrahydrobiopterin metabolism
Organism: Enterobacter aerogenes FGI35
3 reactions and 2 genes.

- 6,7-dihydrobiopterin + H+ + NADH → NAD+ + 5,6,7,8-tetrahydrobiopterin in the cytosol. 6, 7-Dihydropteridine Reductase (EC 1.5.1.34), encoded by ENTAE_RS0119110.
- GTP + H2O → 7,8-dihydroneopterin 3-triphosphate(4-) + Formate + H+ in the cytosol. GTP Cyclohydrolase I (EC 3.5.4.16), encoded by 685445.4.1694_1.peg.
- 6,7-dihydrobiopterin + H+ + NADPH → NADP+ + 5,6,7,8-tetrahydrobiopterin in the cytosol. NADPH:6, 7-Dihydropteridine Oxidoreductase Ec:1.5.1.34, encoded by ENTAE_RS0119110.

Genes: ENTAE_RS0119110, 685445.4.1694_1.peg